SRR9220185.asm1 (Gibbons-Lab/2021_microbiome_course_data): Valine, leucine and isoleucine degradation
Organism: an organism or community that the file does not name
9 reactions and 8 genes.
The model file names no subsystems; reactions are grouped by the subsystem or pathway that their identifiers have in BiGG, VMH, KEGG or MetaCyc, so a group may be only a fragment of its pathway.

reaction | equation | compartment | EC | gene rule | PMID
MCCC: Methylcrotonoyl-CoA carboxylase | 3-Methylbut-2-enoyl-CoA + ATP + Bicarbonate => 3-Methylglutaconyl-CoA + ADP + H+ + Phosphate | cytosol | 6.4.1.4 | k141_113_39 or k141_67_34 | -
MGCH: Methylglutaconyl-CoA hydratase | 3-Methylglutaconyl-CoA + H2O <=> Hydroxymethylglutaryl CoA | cytosol | 4.2.1.18 | - | -
OIVD1r: 2-oxoisovalerate dehydrogenase (acylating; 4-methyl-2-oxopentaoate) | 4-Methyl-2-oxopentanoate + Coenzyme A + Nicotinamide adenine dinucleotide <=> CO2 + Isovaleryl-CoA + Nicotinamide adenine dinucleotide - reduced | cytosol | 1.2.1.25 | k141_25_55 or (k141_25_53 and k141_25_54 and k141_25_55) or (k141_25_53 and k141_25_55 and k141_25_56) or (k141_25_54 and k141_25_55 and k141_25_56) or (k141_25_53 and k141_25_54 and k141_25_55 and k141_25_56) | -
OIVD2: 2-oxoisovalerate dehydrogenase (acylating; 3-methyl-2-oxobutanoate) | 3-Methyl-2-oxobutanoate + Coenzyme A + Nicotinamide adenine dinucleotide => CO2 + Isobutyryl-CoA + Nicotinamide adenine dinucleotide - reduced | cytosol | 1.2.1.25 | k141_25_55 or (k141_25_53 and k141_25_54 and k141_25_55) or (k141_25_53 and k141_25_55 and k141_25_56) or (k141_25_54 and k141_25_55 and k141_25_56) or (k141_25_53 and k141_25_54 and k141_25_55 and k141_25_56) | -
OIVD3: 2-oxoisovalerate dehydrogenase (acylating; 3-methyl-2-oxopentanoate) | (S)-3-Methyl-2-oxopentanoate + Coenzyme A + Nicotinamide adenine dinucleotide => 2-Methylbutanoyl-CoA + CO2 + Nicotinamide adenine dinucleotide - reduced | cytosol | 1.2.1.25 | k141_25_55 or (k141_25_53 and k141_25_54 and k141_25_55) or (k141_25_53 and k141_25_55 and k141_25_56) or (k141_25_54 and k141_25_55 and k141_25_56) or (k141_25_53 and k141_25_54 and k141_25_55 and k141_25_56) | -
ACOADH1: 2-oxoisovalerate dehydrogenase (acylating; 3-methyl-2-oxopentanoate) | 2-Methylbutanoyl-CoA + Flavin adenine dinucleotide oxidized => Trans-2-Methylbut-2-enoyl-CoA + Flavin adenine dinucleotide reduced | cytosol | 1.3.99.3 | - | -
ECOAH9ir: 2 Methylprop 2 enoyl CoA  2 Methylbut 2 enoyl CoA | Trans-2-Methylbut-2-enoyl-CoA + H2O => (S)-3-Hydroxy-2-methylbutyryl-CoA | cytosol | 4.2.1.17 | - | -
HACD9: 3 hydroxyacyl CoA dehydrogenase  2 Methylacetoacetyl CoA | (S)-3-Hydroxy-2-methylbutyryl-CoA + Nicotinamide adenine dinucleotide <=> 2-Methyl-3-acetoacetyl-CoA + H+ + Nicotinamide adenine dinucleotide - reduced | cytosol | 1.1.1.178, 1.1.1.35 | k141_113_43 | -
MACCOAT: 2-Methylacetyl-CoA thiolase | 2-Methyl-3-acetoacetyl-CoA + Coenzyme A => Acetyl-CoA + Propanoyl-CoA | cytosol | 2.3.1.16, 2.3.1.9 | k141_95_120 | -